One subsystem of Path2Models BMID000000140533, a genome-scale metabolic model of Pyrococcus sp. (strain NA2): 24 reactions and 25 genes.
The model assigns no subsystems; reactions are grouped by the KEGG pathway of their KEGG reaction, so a group may be only a fragment of its pathway. Arrows are two-way because the pipeline did not curate directions.

reaction | equation | compartment | EC | gene rule | PMID
5-phosphoribosylamine:diphosphate phospho-alpha-D-ribosyltransferase (glutamate-amidating) | H2O + L-glutamine zwitterion + 5-phosphoribosyl diphosphate <=> diphosphate(3-) + 5-phosphonato-D-ribosylaminium(1-) + L-glutamate | intracellular | 2.4.2.14 | purF | -
hydrogen-carbonate:L-glutamine amido-ligase (ADP-forming, carbamate-phosphorylating) | H2O + 2 ATP + L-glutamine zwitterion + bicarbonate <=> 2 H(+) + carbamoyl phosphate(2-) + 2 ADP + L-glutamate + phosphate | intracellular | 6.3.5.5 | carA or carB | -
carbamoyl-phosphate:L-aspartate carbamoyltransferase | H(+) + N-carbamoyl-L-aspartate(2-) + phosphate <=> carbamoyl phosphate(2-) + L-aspartate(1-) | intracellular | 2.1.3.2 | pyrB or pyrI | -
IMP:L-aspartate ligase (GDP-forming) | H(+) + IMP(2-) + L-aspartate(1-) + GTP <=> 2 H(+) + GDP(2-) + N(6)-(1,2-dicarboxylatoethyl)-AMP(4-) + phosphate | intracellular | 6.3.4.4 | PNA2_RS05405 | -
N6-(1,2-dicarboxyethyl)AMP AMP-lyase (fumarate-forming) | AMP + fumarate(2-) <=> N(6)-(1,2-dicarboxylatoethyl)-AMP(4-) | intracellular | 4.3.2.2 | purB | -
L-aspartate:L-glutamine amido-ligase (AMP-forming) | H2O + ATP + L-glutamine zwitterion + L-aspartate(1-) <=> H(+) + diphosphate(3-) + AMP + L-asparagine zwitterion + L-glutamate | intracellular | 6.3.5.4 | asnB or PNA2_RS03070 or gltA or gltA | -
L-Asparagine amidohydrolase | NH4(+) + L-aspartate(1-) <=> L-asparagine zwitterion + H2O | intracellular | 3.5.1.1, 3.5.1.38, 3.5.5.4 | PNA2_RS03070 or asnB | -
L-aspartate:ammonia ligase (AMP-forming) | H(+) + diphosphate(3-) + AMP + L-asparagine zwitterion <=> NH4(+) + ATP + L-aspartate(1-) | intracellular | 6.3.1.1, 6.3.5.4 | PNA2_RS03070 or asnB | -
aspartate racemase | D-aspartate(1-) <=> L-aspartate(1-) | intracellular | 5.1.1.13 | PNA2_RS01760 or PNA2_RS06510 | -
L-Aspartic acid:oxygen oxidoreductase (deaminating) | H2O + dioxygen + L-aspartate(1-) <=> NH4(+) + hydrogen peroxide + oxaloacetate | intracellular | 1.4.3.15, 1.4.3.16, 1.4.3.2 | PNA2_RS02750 | -
L-glutamate:NAD+ oxidoreductase (deaminating) | H2O + NAD(+) + L-glutamate <=> H(+) + NADH(2-) + NH4(+) + 2-oxoglutarate | intracellular | 1.4.1.2, 1.4.1.3, 1.4.1.4 | gdhA or gltA or PNA2_RS07165 or gltA | -
L-Aspartate:2-oxoglutarate aminotransferase | oxaloacetate + L-glutamate <=> 2-oxoglutarate + L-aspartate(1-) | intracellular | 2.6.1.1 | PNA2_RS07165 | -
L-Glutamate:NADP+ oxidoreductase (transaminating) | H(+) + 2-oxoglutarate + L-glutamine zwitterion + NADPH <=> NADP(+) + 2 L-glutamate | intracellular | 1.4.1.13 | gltA or gltA or gdhA or PNA2_RS07165 or asnB | -
L-glutamate:NAD+ oxidoreductase (transaminating) | H(+) + NADH(2-) + 2-oxoglutarate + L-glutamine zwitterion <=> NAD(+) + 2 L-glutamate | intracellular | 1.4.1.14 | gltA or gltA or gdhA or PNA2_RS07165 or asnB | -
L-Glutamate:NADP+ oxidoreductase (deaminating) | H2O + NADP(+) + L-glutamate <=> H(+) + NH4(+) + 2-oxoglutarate + NADPH | intracellular | 1.4.1.13, 1.4.1.2, 1.4.1.3, 1.4.1.4 | gdhA or gltA or PNA2_RS07165 or gltA | -
4-aminobutanoate:2-oxoglutarate aminotransferase | 4-oxobutanoate + L-glutamate <=> 4-aminobutanoate + 2-oxoglutarate | intracellular | 2.6.1.19 | PNA2_RS00065 or PNA2_RS00445 or PNA2_RS03385 or PNA2_RS07210 | -
4-aminobutyrate transaminase (pyruvate dependent) | 4-oxobutanoate + L-alanine zwitterion <=> 4-aminobutanoate + pyruvate | intracellular | 2.6.1.-, 2.6.1.96 | PNA2_RS00065 or PNA2_RS00445 or PNA2_RS03385 or PNA2_RS07210 | -
L-Alanine:2-oxoglutarate aminotransferase | pyruvate + L-glutamate <=> 2-oxoglutarate + L-alanine zwitterion | intracellular | 2.6.1.2 | PNA2_RS07165 | -
L-Glutamate:ammonia ligase (ADP-forming) | H(+) + L-glutamine zwitterion + ADP + phosphate <=> NH4(+) + ATP + L-glutamate | intracellular | 6.3.1.2 | glnA | -
L-glutamine:D-fructose-6-phosphate isomerase (deaminating) | L-glutamine zwitterion + beta-D-fructofuranose 6-phosphate(2-) <=> 2-ammonio-2-deoxy-D-glucopyranose 6-phosphate(1-) + L-glutamate | intracellular | 2.6.1.16 | glmS or cobB | -
L-Glutamine amidohydrolase | H2O + L-glutamine zwitterion <=> NH4(+) + L-glutamate | intracellular | 1.4.1.13, 1.4.7.1, 3.5.1.2, 3.5.1.38, 4.3.3.6, 6.3.5.4, 6.3.5.5 | glnA | -
Carbon-dioxide:ammonia ligase (ADP-forming,carbamate-phosphorylating) | 3 H(+) + carbamoyl phosphate(2-) + 2 ADP + phosphate <=> CO(2) + NH4(+) + H2O + 2 ATP | intracellular | 6.3.4.16 | arcC | -
L-Citrulline:L-aspartate ligase (AMP-forming) | H(+) + diphosphate(3-) + AMP + (N(omega)-L-arginino)succinate(1-) <=> L-citrulline zwitterion + ATP + L-aspartate(1-) | intracellular | 6.3.4.5 | PNA2_RS02540 | -
2-(Nomega-L-arginino)succinate arginine-lyase (fumarate-forming) | L-argininium(1+) + fumarate(2-) <=> (N(omega)-L-arginino)succinate(1-) | intracellular | 4.3.2.1 | argH | -

Subsystem: Alanine, aspartate and glutamate metabolism